One subsystem of GCF_022132425.1 (pascalaldo/bigg_models_data), a genome-scale metabolic model of an organism or community that the file does not name: 122 reactions and 170 genes (part 1 of 2).
The model file names no subsystems; reactions are grouped by the subsystem or pathway that their identifiers have in BiGG, VMH, KEGG or MetaCyc, so a group may be only a fragment of its pathway.

1. 2  hydroxymethyl phenol transport inout via proton symport
   2 Hydroxymethyl phenol [extracellular space] + H+ [extracellular space] <=> 2 Hydroxymethyl phenol [cytosol] + H+ [cytosol]
   MetaNetX MNXR94804

2. 2 Phosphoglycolate transport inout via proton symport
   2-Phosphoglycolate [extracellular space] + H+ [extracellular space] <=> 2-Phosphoglycolate [cytosol] + H+ [cytosol]
   MetaNetX MNXR94822

3. N-Acetyl-D-glucosamine transport via PEP:Pyr PTS
   N-Acetyl-D-glucosamine [extracellular space] + Phosphoenolpyruvate [cytosol] => N-Acetyl-D-glucosamine 6-phosphate [cytosol] + Pyruvate [cytosol]
   Genes: CLOINNGCF_022132425_13060 or (CLOINNGCF_022132425_02190 and CLOINNGCF_022132425_13760) or (CLOINNGCF_022132425_02190 and CLOINNGCF_022132425_13760 and CLOINNGCF_022132425_18230)
   MetaNetX MNXR95253

4. Galactose transport via PTS
   D-Galactose [extracellular space] + Phosphoenolpyruvate [cytosol] <=> D-Galactose 6-phosphate [cytosol] + Pyruvate [cytosol]
   Genes: CLOINNGCF_022132425_02190 and CLOINNGCF_022132425_13760

5. Lactose transport via PEP:Pyr PTS
   Lactose [extracellular space] + Phosphoenolpyruvate [cytosol] <=> Lactose-6-phosphate [cytosol] + Pyruvate [cytosol]
   MetaNetX MNXR101001

6. Dipeptide transport via ABC system ala-gln
   Ala-Gln [extracellular space] + ATP [cytosol] + H2O [cytosol] => ADP [cytosol] + Ala-Gln [cytosol] + H+ [cytosol] + Phosphate [cytosol]

7. Dipeptide transport via ABC system ala-gly
   L-alanylglycine [extracellular space] + ATP [cytosol] + H2O [cytosol] => ADP [cytosol] + L-alanylglycine [cytosol] + H+ [cytosol] + Phosphate [cytosol]

8. Dipeptide transport via ABC system ala-his
   Ala-His [extracellular space] + ATP [cytosol] + H2O [cytosol] => ADP [cytosol] + Ala-His [cytosol] + H+ [cytosol] + Phosphate [cytosol]

9. Dipeptide transport via ABC system ala-leu
   Ala-Leu [extracellular space] + ATP [cytosol] + H2O [cytosol] => ADP [cytosol] + Ala-Leu [cytosol] + H+ [cytosol] + Phosphate [cytosol]

10. Dipeptide transport via ABC system ala-thr
   Ala-L-Thr-L [extracellular space] + ATP [cytosol] + H2O [cytosol] => ADP [cytosol] + Ala-L-Thr-L [cytosol] + H+ [cytosol] + Phosphate [cytosol]

11. L-alanine transport via ABC system
   L-Alanine [extracellular space] + ATP [cytosol] + H2O [cytosol] => ADP [cytosol] + L-Alanine [cytosol] + H+ [cytosol] + Phosphate [cytosol]
   Genes: CLOINNGCF_022132425_10830 or CLOINNGCF_022132425_12850 or CLOINNGCF_022132425_12855 or (CLOINNGCF_022132425_06300 and CLOINNGCF_022132425_06305 and CLOINNGCF_022132425_06310 and CLOINNGCF_022132425_06315 and CLOINNGCF_022132425_06320)
   MetaNetX MNXR95703

12. Arbutin transport via PEPPyr PTS
   Arbutin [extracellular space] + Phosphoenolpyruvate [cytosol] => Arbutin 6-phosphate [cytosol] + Pyruvate [cytosol]
   Genes: CLOINNGCF_022132425_08685 or (CLOINNGCF_022132425_02190 and CLOINNGCF_022132425_13760) or (CLOINNGCF_022132425_02190 and CLOINNGCF_022132425_13760 and CLOINNGCF_022132425_18645)
   Rhea 34943, 34944; MetaNetX MNXR95932

13. L-arabinose transport via ABC system, EC 3.6.3.17
   L-Arabinose [extracellular space] + ATP [cytosol] + H2O [cytosol] => ADP [cytosol] + L-Arabinose [cytosol] + H+ [cytosol] + Phosphate [cytosol]
   Genes: CLOINNGCF_022132425_01695 and CLOINNGCF_022132425_01700
   MetaNetX MNXR95935

14. L-arabinose transport via proton symport
   L-Arabinose [extracellular space] + H+ [extracellular space] => L-Arabinose [cytosol] + H+ [cytosol]
   Genes: CLOINNGCF_022132425_01985
   MetaNetX MNXR95936

15. L-ascorbate transport via PEP:Pyr PTS
   L-Ascorbate [extracellular space] + Phosphoenolpyruvate [cytosol] => L-ascorbate-6-phosphate [cytosol] + Pyruvate [cytosol]
   Genes: CLOINNGCF_022132425_02190 and CLOINNGCF_022132425_03690 and CLOINNGCF_022132425_03695 and CLOINNGCF_022132425_13760

16. L-aspartate transport via ABC system, EC 3.6.3.21
   L-Aspartate [extracellular space] + ATP [cytosol] + H2O [cytosol] => ADP [cytosol] + L-Aspartate [cytosol] + H+ [cytosol] + Phosphate [cytosol]
   Genes: CLOINNGCF_022132425_10830 or CLOINNGCF_022132425_12850 or CLOINNGCF_022132425_12855 or (CLOINNGCF_022132425_10825 and CLOINNGCF_022132425_16450)
   Rhea 29039, 29040; MetaNetX MNXR96103

17. Biotin ABC transporter
   ATP [cytosol] + Biotin [extracellular space] + H2O [cytosol] => ADP [cytosol] + Biotin [cytosol] + H+ [cytosol] + Phosphate [cytosol]
   Genes: CLOINNGCF_022132425_12815 and CLOINNGCF_022132425_18615 and CLOINNGCF_022132425_18620 and CLOINNGCF_022132425_18625

18. Calcium efflux  via ABC system, EC 3.6.3.8
   ATP [cytosol] + Calcium [cytosol] + H2O [cytosol] => ADP [cytosol] + Calcium [extracellular space] + H+ [cytosol] + Phosphate [cytosol]
   Genes: CLOINNGCF_022132425_07535
   Rhea 18105, 18106; MetaNetX MNXR96435

19. Cadmium transport out via ABC system, EC 3.6.3.3, 3.6.3.46
   ATP [cytosol] + Cadmium [cytosol] + H2O [cytosol] => ADP [cytosol] + Cadmium [extracellular space] + H+ [cytosol] + Phosphate [cytosol]
   Genes: CLOINNGCF_022132425_14995
   Rhea 12132, 12133; MetaNetX MNXR96495

20. Choline sulfate transport in via ABC system
   ATP [cytosol] + Choline sulfate [extracellular space] + H2O [cytosol] => ADP [cytosol] + Choline sulfate [cytosol] + H+ [cytosol] + Phosphate [cytosol]
   Genes: CLOINNGCF_022132425_04270 or CLOINNGCF_022132425_06880
   MetaNetX MNXR96706

21. L-cysteine transport via ABC system, EC 3.6.3.21
   ATP [cytosol] + L-Cysteine [extracellular space] + H2O [cytosol] => ADP [cytosol] + L-Cysteine [cytosol] + H+ [cytosol] + Phosphate [cytosol]
   Genes: CLOINNGCF_022132425_04390 or CLOINNGCF_022132425_10830 or CLOINNGCF_022132425_12850 or CLOINNGCF_022132425_12855
   Rhea 29783, 29784; MetaNetX MNXR97025

22. D-alanine transport via proton symport
   D-Alanine [extracellular space] + H+ [extracellular space] => D-Alanine [cytosol] + H+ [cytosol]
   Genes: CLOINNGCF_022132425_09330 or CLOINNGCF_022132425_14975
   Rhea 28903, 28904; MetaNetX MNXR97135

23. Dipeptide transport via ABC system  ala asp
   Ala L asp L [extracellular space] + ATP [cytosol] + H2O [cytosol] => ADP [cytosol] + Ala L asp L [cytosol] + H+ [cytosol] + Phosphate [cytosol]
   Genes: CLOINNGCF_022132425_06220 and CLOINNGCF_022132425_06280 and CLOINNGCF_022132425_06285 and CLOINNGCF_022132425_06290
   Rhea 37263, 37264; MetaNetX MNXR97467

24. Dipeptide transport via ABC system  gly glu
   ATP [cytosol] + Gly glu L [extracellular space] + H2O [cytosol] => ADP [cytosol] + Gly glu L [cytosol] + H+ [cytosol] + Phosphate [cytosol]
   Genes: CLOINNGCF_022132425_06220 and CLOINNGCF_022132425_06280 and CLOINNGCF_022132425_06285 and CLOINNGCF_022132425_06290
   MetaNetX MNXR97468

25. Dipeptide transport via ABC system  met ala
   ATP [cytosol] + H2O [cytosol] + Met L ala L C8H16N2O3S [extracellular space] => ADP [cytosol] + H+ [cytosol] + Met L ala L C8H16N2O3S [cytosol] + Phosphate [cytosol]
   Genes: CLOINNGCF_022132425_06220 and CLOINNGCF_022132425_06280 and CLOINNGCF_022132425_06285 and CLOINNGCF_022132425_06290
   MetaNetX MNXR97470

26. Dipeptide transport via ABC system  gly asp
   ATP [cytosol] + Gly asp L [extracellular space] + H2O [cytosol] => ADP [cytosol] + Gly asp L [cytosol] + H+ [cytosol] + Phosphate [cytosol]
   Genes: CLOINNGCF_022132425_06220 and CLOINNGCF_022132425_06280 and CLOINNGCF_022132425_06285 and CLOINNGCF_022132425_06290
   MetaNetX MNXR142734

27. Dipeptide transport via ABC system  gly pro L
   ATP [cytosol] + Gly pro L C7H12N2O3 [extracellular space] + H2O [cytosol] => ADP [cytosol] + Gly pro L C7H12N2O3 [cytosol] + H+ [cytosol] + Phosphate [cytosol]
   Genes: CLOINNGCF_022132425_06220 and CLOINNGCF_022132425_06280 and CLOINNGCF_022132425_06285 and CLOINNGCF_022132425_06290
   MetaNetX MNXR97472

28. Dipeptide transport via ABC system  cgly
   ATP [cytosol] + Cys Gly [extracellular space] + H2O [cytosol] => ADP [cytosol] + Cys Gly [cytosol] + H+ [cytosol] + Phosphate [cytosol]
   Genes: CLOINNGCF_022132425_06220 and CLOINNGCF_022132425_06280 and CLOINNGCF_022132425_06285 and CLOINNGCF_022132425_06290
   MetaNetX MNXR96656

29. Dipeptide transport via ABC system  ala glu
   Ala L glu L [extracellular space] + ATP [cytosol] + H2O [cytosol] => ADP [cytosol] + Ala L glu L [cytosol] + H+ [cytosol] + Phosphate [cytosol]
   Genes: CLOINNGCF_022132425_06220 and CLOINNGCF_022132425_06280 and CLOINNGCF_022132425_06285 and CLOINNGCF_022132425_06290
   MetaNetX MNXR97474

30. Dipeptide transport via ABC system  gly asn
   ATP [cytosol] + Gly asn L [extracellular space] + H2O [cytosol] => ADP [cytosol] + Gly asn L [cytosol] + H+ [cytosol] + Phosphate [cytosol]
   Genes: CLOINNGCF_022132425_06220 and CLOINNGCF_022132425_06280 and CLOINNGCF_022132425_06285 and CLOINNGCF_022132425_06290
   MetaNetX MNXR97479

31. D-serine transport via proton symport
   H+ [extracellular space] + D-Serine [extracellular space] => H+ [cytosol] + D-Serine [cytosol]
   Genes: CLOINNGCF_022132425_14975
   MetaNetX MNXR97798

32. Iron (II) transport via ABC system
   ATP [cytosol] + Fe2+ [extracellular space] + H2O [cytosol] => ADP [cytosol] + Fe2+ [cytosol] + H+ [cytosol] + Phosphate [cytosol]
   Genes: CLOINNGCF_022132425_00835 or CLOINNGCF_022132425_02885 or CLOINNGCF_022132425_08315 or CLOINNGCF_022132425_16395 or (CLOINNGCF_022132425_08310 and CLOINNGCF_022132425_08315)
   MetaNetX MNXR99504

33. Iron (III) transport via ABC system, EC 3.6.3.30
   ATP [cytosol] + Iron (Fe3+) [extracellular space] + H2O [cytosol] => ADP [cytosol] + Iron (Fe3+) [cytosol] + H+ [cytosol] + Phosphate [cytosol]
   Genes: CLOINNGCF_022132425_17450 or CLOINNGCF_022132425_17455 or CLOINNGCF_022132425_17460 or CLOINNGCF_022132425_18580 or (CLOINNGCF_022132425_17450 and CLOINNGCF_022132425_17455) or (CLOINNGCF_022132425_17450 and CLOINNGCF_022132425_17460) or (CLOINNGCF_022132425_17455 and CLOINNGCF_022132425_17460) or (CLOINNGCF_022132425_17450 and CLOINNGCF_022132425_17455 and CLOINNGCF_022132425_17460)
   Rhea 12332, 12333; MetaNetX MNXR99525

34. Iron  III  dicitrate transport via ABC system
   ATP [cytosol] + 2 Citrate [extracellular space] + Iron (Fe3+) [extracellular space] + H2O [cytosol] => ADP [cytosol] + 2 Citrate [cytosol] + Iron (Fe3+) [cytosol] + H+ [cytosol] + Phosphate [cytosol]
   Genes: CLOINNGCF_022132425_17450 or CLOINNGCF_022132425_17460 or (CLOINNGCF_022132425_17450 and CLOINNGCF_022132425_17460)
   MetaNetX MNXR99538

35. D-fructose transport via PEP:Pyr PTS
   D-Fructose [extracellular space] + Phosphoenolpyruvate [cytosol] => D-Fructose 1-phosphate [cytosol] + Pyruvate [cytosol]
   Genes: CLOINNGCF_022132425_03345 or CLOINNGCF_022132425_10360 or CLOINNGCF_022132425_11145 or (CLOINNGCF_022132425_03665 and CLOINNGCF_022132425_12780) or (CLOINNGCF_022132425_06505 and CLOINNGCF_022132425_06510) or (CLOINNGCF_022132425_10070 and CLOINNGCF_022132425_10075) or (CLOINNGCF_022132425_02190 and CLOINNGCF_022132425_03350 and CLOINNGCF_022132425_13760) or (CLOINNGCF_022132425_02190 and CLOINNGCF_022132425_08930 and CLOINNGCF_022132425_13760) or (CLOINNGCF_022132425_02190 and CLOINNGCF_022132425_11145 and CLOINNGCF_022132425_13760) or (CLOINNGCF_022132425_02190 and CLOINNGCF_022132425_13760 and CLOINNGCF_022132425_16405) or (CLOINNGCF_022132425_02190 and CLOINNGCF_022132425_13760 and CLOINNGCF_022132425_16410) or (CLOINNGCF_022132425_02190 and CLOINNGCF_022132425_13760 and CLOINNGCF_022132425_16415) or (CLOINNGCF_022132425_08270 and CLOINNGCF_022132425_15925 and CLOINNGCF_022132425_15930) or (CLOINNGCF_022132425_07000 and CLOINNGCF_022132425_09880 and CLOINNGCF_022132425_13015 and CLOINNGCF_022132425_19285) or (CLOINNGCF_022132425_10135 and CLOINNGCF_022132425_13440 and CLOINNGCF_022132425_18430 and CLOINNGCF_022132425_19185) or (CLOINNGCF_022132425_16505 and CLOINNGCF_022132425_16515 and CLOINNGCF_022132425_16520 and CLOINNGCF_022132425_16525) or (CLOINNGCF_022132425_02190 and CLOINNGCF_022132425_13760 and CLOINNGCF_022132425_18155 and CLOINNGCF_022132425_18165 and CLOINNGCF_022132425_19290)
   MetaNetX MNXR99661

36. Galactitol transport via PEP:Pyr PTS
   Galactitol [extracellular space] + Phosphoenolpyruvate [cytosol] => Galactitol 1-phosphate [cytosol] + Pyruvate [cytosol]
   Genes: (CLOINNGCF_022132425_02190 and CLOINNGCF_022132425_13760) or (CLOINNGCF_022132425_03880 and CLOINNGCF_022132425_06685 and CLOINNGCF_022132425_09125) or (CLOINNGCF_022132425_06685 and CLOINNGCF_022132425_06695 and CLOINNGCF_022132425_09120) or (CLOINNGCF_022132425_09120 and CLOINNGCF_022132425_17935 and CLOINNGCF_022132425_19430) or (CLOINNGCF_022132425_02190 and CLOINNGCF_022132425_06685 and CLOINNGCF_022132425_09120 and CLOINNGCF_022132425_13760 and CLOINNGCF_022132425_19430)
   MetaNetX MNXR100018

37. D-glucosamine transport via PEP:Pyr PTS
   D-Glucosamine [extracellular space] + Phosphoenolpyruvate [cytosol] => D-Glucosamine 6-phosphate [cytosol] + Pyruvate [cytosol]
   Genes: CLOINNGCF_022132425_18645 or (CLOINNGCF_022132425_02190 and CLOINNGCF_022132425_13760) or (CLOINNGCF_022132425_02190 and CLOINNGCF_022132425_13060 and CLOINNGCF_022132425_13760)
   MetaNetX MNXR100034

38. D-glucose transport via ABC system, EC 3.6.3.17
   ATP [cytosol] + D-Glucose [extracellular space] + H2O [cytosol] => ADP [cytosol] + D-Glucose [cytosol] + H+ [cytosol] + Phosphate [cytosol]
   Genes: CLOINNGCF_022132425_02095 or (CLOINNGCF_022132425_01695 and CLOINNGCF_022132425_01700 and CLOINNGCF_022132425_06590)
   MetaNetX MNXR100236

39. D-glucose transport via PEP:Pyr PTS
   D-Glucose [extracellular space] + Phosphoenolpyruvate [cytosol] => D-Glucose 6-phosphate [cytosol] + Pyruvate [cytosol]
   Genes: CLOINNGCF_022132425_04450 or CLOINNGCF_022132425_13070 or CLOINNGCF_022132425_16485 or CLOINNGCF_022132425_18645 or (CLOINNGCF_022132425_07085 and CLOINNGCF_022132425_08685) or (CLOINNGCF_022132425_02190 and CLOINNGCF_022132425_13060 and CLOINNGCF_022132425_13760) or (CLOINNGCF_022132425_02190 and CLOINNGCF_022132425_13760 and CLOINNGCF_022132425_16405) or (CLOINNGCF_022132425_02190 and CLOINNGCF_022132425_13760 and CLOINNGCF_022132425_16410) or (CLOINNGCF_022132425_02190 and CLOINNGCF_022132425_13760 and CLOINNGCF_022132425_16415) or (CLOINNGCF_022132425_02190 and CLOINNGCF_022132425_13060 and CLOINNGCF_022132425_13760 and CLOINNGCF_022132425_18230) or (CLOINNGCF_022132425_02190 and CLOINNGCF_022132425_13760 and CLOINNGCF_022132425_16425 and CLOINNGCF_022132425_18230)
   MetaNetX MNXR100237

40. L-glutamine transport via ABC system, EC 3.6.3.21
   ATP [cytosol] + L-Glutamine [extracellular space] + H2O [cytosol] => ADP [cytosol] + L-Glutamine [cytosol] + H+ [cytosol] + Phosphate [cytosol]
   Genes: CLOINNGCF_022132425_04390 or CLOINNGCF_022132425_10830 or CLOINNGCF_022132425_12850 or CLOINNGCF_022132425_12855
   Rhea 29895, 29896; MetaNetX MNXR100258

41. L-glutamate transport via ABC system, EC 3.6.3.21
   ATP [cytosol] + L-Glutamate [extracellular space] + H2O [cytosol] => ADP [cytosol] + L-Glutamate [cytosol] + H+ [cytosol] + Phosphate [cytosol]
   Genes: CLOINNGCF_022132425_10830 or CLOINNGCF_022132425_12850 or CLOINNGCF_022132425_12855 or (CLOINNGCF_022132425_10825 and CLOINNGCF_022132425_16450)
   Rhea 29035, 29036; MetaNetX MNXR100299

42. Na+/glutamate symport
   L-Glutamate [extracellular space] + Sodium [extracellular space] => L-Glutamate [cytosol] + Sodium [cytosol]
   Genes: CLOINNGCF_022132425_18605
   Rhea 29031, 29032; MetaNetX MNXR100285

43. Glycine betaine transport via ABC system
   ATP [cytosol] + Glycine betaine [extracellular space] + H2O [cytosol] => ADP [cytosol] + Glycine betaine [cytosol] + H+ [cytosol] + Phosphate [cytosol]
   Genes: CLOINNGCF_022132425_04270 or CLOINNGCF_022132425_06880 or CLOINNGCF_022132425_15395 or (CLOINNGCF_022132425_06880 and CLOINNGCF_022132425_16980 and CLOINNGCF_022132425_16985)
   Rhea 32783, 32784; MetaNetX MNXR100314

44. Gly-Cys ABC transporters
   ATP [cytosol] + Gly-Cys [extracellular space] + H2O [cytosol] => ADP [cytosol] + Gly-Cys [cytosol] + Phosphate [cytosol]

45. Dipeptide transport via ABC system gly-gln
   ATP [cytosol] + Gly-Gln [extracellular space] + H2O [cytosol] => ADP [cytosol] + Gly-Gln [cytosol] + H+ [cytosol] + Phosphate [cytosol]

46. Tripeptide transport
   ATP [cytosol] + Glycine-glycine-glutamine tripeptide [extracellular space] + H2O [cytosol] => ADP [cytosol] + Glycine-glycine-glutamine tripeptide [cytosol] + H+ [cytosol] + Phosphate [cytosol]

47. Gly-Leu ABC transporters
   ATP [cytosol] + Gly-Leu [extracellular space] + H2O [cytosol] => ADP [cytosol] + Gly-Leu [cytosol] + Phosphate [cytosol]

48. Dipeptide transport via ABC system gly-met
   ATP [cytosol] + Gly-Met [extracellular space] + H2O [cytosol] => ADP [cytosol] + Gly-Met [cytosol] + H+ [cytosol] + Phosphate [cytosol]

49. Gly-Phe ABC transporters
   ATP [cytosol] + Gly-Phe [extracellular space] + H2O [cytosol] => ADP [cytosol] + Gly-Phe [cytosol] + Phosphate [cytosol]

50. Gly-Try ABC transporters
   ATP [cytosol] + Gly-Tyr [extracellular space] + H2O [cytosol] => ADP [cytosol] + Gly-Tyr [cytosol] + Phosphate [cytosol]

51. Glutathione transport
   ATP [cytosol] + Reduced glutathione [extracellular space] + H2O [cytosol] => ADP [cytosol] + Reduced glutathione [cytosol] + H+ [cytosol] + Phosphate [cytosol]
   Genes: CLOINNGCF_022132425_04390 or CLOINNGCF_022132425_13785 or CLOINNGCF_022132425_16450

52. H2s transport (diffusion)
   Hydrogen sulfide [cytosol] <=> Hydrogen sulfide [extracellular space]
   Genes: none (spontaneous)
   MetaNetX MNXR100494

53. L-histidine transport via ABC system, EC 3.6.3.21
   ATP [cytosol] + H2O [cytosol] + L-Histidine [extracellular space] => ADP [cytosol] + H+ [cytosol] + L-Histidine [cytosol] + Phosphate [cytosol]
   Genes: CLOINNGCF_022132425_10830 or CLOINNGCF_022132425_12850 or CLOINNGCF_022132425_12855
   Rhea 29891, 29892; MetaNetX MNXR100644

54. Hydroxymethl pyrimidine phosphate ABC transport
   4-Amino-5-hydroxymethyl-2-methylpyrimidine [extracellular space] + ATP [cytosol] + H2O [cytosol] => 4-Amino-5-hydroxymethyl-2-methylpyrimidine [cytosol] + ADP [cytosol] + H+ [cytosol] + Phosphate [cytosol]

55. Hydroquinone transport inout via proton symport
   H+ [extracellular space] + Hydroquinone [extracellular space] <=> H+ [cytosol] + Hydroquinone [cytosol]
   MetaNetX MNXR100703

56. L-isoleucine transport via ABC system
   ATP [cytosol] + H2O [cytosol] + L-Isoleucine [extracellular space] => ADP [cytosol] + H+ [cytosol] + L-Isoleucine [cytosol] + Phosphate [cytosol]
   Genes: CLOINNGCF_022132425_10830 or CLOINNGCF_022132425_12850 or CLOINNGCF_022132425_12855 or (CLOINNGCF_022132425_06300 and CLOINNGCF_022132425_06305 and CLOINNGCF_022132425_06310 and CLOINNGCF_022132425_06315 and CLOINNGCF_022132425_06320)
   Rhea 29819, 29820; MetaNetX MNXR100821

57. L isoleucine reversible transport via proton symport
   H+ [extracellular space] + L-Isoleucine [extracellular space] => H+ [cytosol] + L-Isoleucine [cytosol]
   Genes: CLOINNGCF_022132425_02085 or CLOINNGCF_022132425_17055 or (CLOINNGCF_022132425_02080 and CLOINNGCF_022132425_02085)
   MetaNetX MNXR100822

58. Inositol transport in via ABC transport
   ATP [cytosol] + H2O [cytosol] + Myo-Inositol [extracellular space] => ADP [cytosol] + H+ [cytosol] + Myo-Inositol [cytosol] + Phosphate [cytosol]
   Genes: CLOINNGCF_022132425_02095
   MetaNetX MNXR100846

59. Potassium ABC transporter, EC 3.6.3.10, 3.6.3.12
   ATP [cytosol] + H2O [cytosol] + Potassium [extracellular space] => ADP [cytosol] + H+ [cytosol] + Potassium [cytosol] + Phosphate [cytosol]
   Genes: CLOINNGCF_022132425_07920 or (CLOINNGCF_022132425_07910 and CLOINNGCF_022132425_07915)
   Rhea 16777, 16778; MetaNetX MNXR100657

60. Potassium transport via uniport (facilitated diffusion)
   Potassium [extracellular space] <=> Potassium [cytosol]
   Genes: CLOINNGCF_022132425_05725 or CLOINNGCF_022132425_07885 or (CLOINNGCF_022132425_07890 and CLOINNGCF_022132425_07895)
   Rhea 29463, 29464; MetaNetX MNXR100950

61. L-leucine transport via ABC system
   ATP [cytosol] + H2O [cytosol] + L-Leucine [extracellular space] => ADP [cytosol] + H+ [cytosol] + L-Leucine [cytosol] + Phosphate [cytosol]
   Genes: CLOINNGCF_022132425_10830 or CLOINNGCF_022132425_12850 or CLOINNGCF_022132425_12855 or (CLOINNGCF_022132425_06300 and CLOINNGCF_022132425_06305 and CLOINNGCF_022132425_06310 and CLOINNGCF_022132425_06315 and CLOINNGCF_022132425_06320)
   Rhea 29807, 29808; MetaNetX MNXR101054

Subsystem: Transport